EMBL GEMs Alistipes senegalensis JC50: 4 hydroxyphenylacetate catabolism
Organism: Alistipes senegalensis JC50
4 reactions and 2 genes.
The model file names no subsystems; reactions are grouped by the subsystem or pathway that their identifiers have in BiGG, VMH, KEGG or MetaCyc, so a group may be only a fragment of its pathway.

1. 4 hydroxyphenylacetate 3 monooxygenase FADH2, EC 1.14.14.9
   FADH2 + O2 + 4-Hydroxyphenylacetate → FAD + H2O + 3-4-Dihydroxyphenylacetate  (cytosol)

2. 3 4 dihydroxyphenylacetate 2 3 dioxygenase, EC 1.13.11.15
   O2 + 3-4-Dihydroxyphenylacetate → H+ + 2-Hydroxy-5-carboxymethylmuconate-Semialdehyde  (cytosol)
   Genes: WP_019150180.1

3. 4 carboxy 2 hydroxymuconate 6 semialdehyde dehydrogenase, EC 1.2.1.60
   H2O + NAD+ + 2-Hydroxy-5-carboxymethylmuconate-Semialdehyde → 2 H+ + NADH + 5-Carboxymethyl-2-hydroxymuconate  (cytosol)

4. 5 carboxy 2 oxohept 3 enedioate decarboxylation
   H+ + 5-Carboxy-2-oxohept-3-enedioate → CO2 + 2-Hydroxyhepta-2-4-dienedioate  (cytosol)
   Genes: WP_019152050.1

Genes: WP_019150180.1, WP_019152050.1